AGORA2 Brevibacillus brevis NBRC 100599: Transport, extracellular (part 2 of 2)
Organism: Brevibacillus brevis NBRC 100599
188 reactions and 195 genes.

94. glycerol-3-phosphate transport in via proton symport (GLYC3Pt)
   Glycerol 3-phosphate [extracellular space] + H+ [extracellular space] <-> Glycerol 3-phosphate [cytosol] + H+ [cytosol]
   Genes: g.1051.peg.2981

95. Gly-Cys ABC transporter (GLYCYSabc)
   ATP [cytosol] + Gly-Cys [extracellular space] + H2O [cytosol] -> ADP [cytosol] + Gly-Cys [cytosol] + H+ [cytosol] + phosphate [cytosol]
   Genes: (g.1051.peg.3516 or g.1051.peg.1357 or g.1051.peg.4228 or g.1051.peg.674 or g.1051.peg.4415 or g.1051.peg.190 or g.1051.peg.2256 or g.1051.peg.2292 or g.1051.peg.1790 or g.1051.peg.1073 or g.1051.peg.3521 or g.1051.peg.808 or g.1051.peg.1302) or (g.1051.peg.1344 or g.1051.peg.1701 or g.1051.peg.468 or g.1051.peg.2060 or g.1051.peg.3684 or g.1051.peg.608) or (g.1051.peg.2662 or g.1051.peg.4595 or g.1051.peg.1874 or g.1051.peg.2186 or g.1051.peg.1207 or g.1051.peg.1703 or g.1051.peg.3650 or g.1051.peg.552 or g.1051.peg.109 or g.1051.peg.4953 or g.1051.peg.370 or g.1051.peg.3540 or g.1051.peg.1477) or (g.1051.peg.275 or g.1051.peg.1092 or g.1051.peg.1521 or g.1051.peg.1034) or (g.1051.peg.3782 or g.1051.peg.141 or g.1051.peg.1440 or g.1051.peg.161 or g.1051.peg.731 or g.1051.peg.220 or g.1051.peg.2425 or g.1051.peg.4590 or g.1051.peg.4380 or g.1051.peg.3562)

96. Glycerol Transport via Channel (GLYCt)
   Glycerol [cytosol] <-> Glycerol [extracellular space]
   Genes: g.1051.peg.4709

97. Glycyl-L-glutamine transport via ABC system (GLYGLNabc)
   ATP [cytosol] + Glycyl-L-glutamine [extracellular space] + H2O [cytosol] -> ADP [cytosol] + Glycyl-L-glutamine [cytosol] + H+ [cytosol] + phosphate [cytosol]
   Genes: (g.1051.peg.3516 or g.1051.peg.190 or g.1051.peg.4415 or g.1051.peg.2256 or g.1051.peg.1357 or g.1051.peg.674 or g.1051.peg.4228 or g.1051.peg.3521 or g.1051.peg.1790 or g.1051.peg.2292 or g.1051.peg.1073 or g.1051.peg.1302 or g.1051.peg.808) or (g.1051.peg.3684 or g.1051.peg.468 or g.1051.peg.2060 or g.1051.peg.608 or g.1051.peg.1344 or g.1051.peg.1701) or (g.1051.peg.2662 or g.1051.peg.4595 or g.1051.peg.1874 or g.1051.peg.3650 or g.1051.peg.109 or g.1051.peg.552 or g.1051.peg.4953 or g.1051.peg.1207 or g.1051.peg.2186 or g.1051.peg.1703 or g.1051.peg.1477 or g.1051.peg.370 or g.1051.peg.3540) or (g.1051.peg.1034 or g.1051.peg.1521 or g.1051.peg.1092 or g.1051.peg.275) or (g.1051.peg.3562 or g.1051.peg.4380 or g.1051.peg.4590 or g.1051.peg.2425 or g.1051.peg.731 or g.1051.peg.220 or g.1051.peg.161 or g.1051.peg.1440 or g.1051.peg.141 or g.1051.peg.3782)

98. Glycyl-L-glutamate transport via ABC system (GLYGLUabc)
   ATP [cytosol] + Glycyl-L-glutamate [extracellular space] + H2O [cytosol] -> ADP [cytosol] + Glycyl-L-glutamate [cytosol] + H+ [cytosol] + phosphate [cytosol]
   Genes: (g.1051.peg.1302 or g.1051.peg.808 or g.1051.peg.1790 or g.1051.peg.1073 or g.1051.peg.2292 or g.1051.peg.3521 or g.1051.peg.1357 or g.1051.peg.674 or g.1051.peg.4228 or g.1051.peg.190 or g.1051.peg.4415 or g.1051.peg.2256 or g.1051.peg.3516) or (g.1051.peg.3684 or g.1051.peg.2060 or g.1051.peg.468 or g.1051.peg.608 or g.1051.peg.1344 or g.1051.peg.1701) or (g.1051.peg.2662 or g.1051.peg.4595 or g.1051.peg.1874 or g.1051.peg.1703 or g.1051.peg.1207 or g.1051.peg.2186 or g.1051.peg.3650 or g.1051.peg.552 or g.1051.peg.4953 or g.1051.peg.109 or g.1051.peg.370 or g.1051.peg.3540 or g.1051.peg.1477) or (g.1051.peg.1521 or g.1051.peg.1034 or g.1051.peg.275 or g.1051.peg.1092) or (g.1051.peg.3782 or g.1051.peg.141 or g.1051.peg.1440 or g.1051.peg.161 or g.1051.peg.4590 or g.1051.peg.2425 or g.1051.peg.731 or g.1051.peg.220 or g.1051.peg.3562 or g.1051.peg.4380)

99. Transport of Glycylleucine by the Apical Pept1 Amino Acid Transporters (GLYLEUPEPT1tc)
   Glycylleucine [extracellular space] + H+ [extracellular space] -> Glycylleucine [cytosol] + H+ [cytosol]
   Genes: (g.1051.peg.2292 or g.1051.peg.1790 or g.1051.peg.1073 or g.1051.peg.3521 or g.1051.peg.808 or g.1051.peg.1302 or g.1051.peg.3516 or g.1051.peg.1357 or g.1051.peg.4228 or g.1051.peg.674 or g.1051.peg.190 or g.1051.peg.4415 or g.1051.peg.2256) or (g.1051.peg.468 or g.1051.peg.2060 or g.1051.peg.3684 or g.1051.peg.608 or g.1051.peg.1344 or g.1051.peg.1701) or (g.1051.peg.3540 or g.1051.peg.370 or g.1051.peg.1477 or g.1051.peg.2186 or g.1051.peg.1207 or g.1051.peg.1703 or g.1051.peg.552 or g.1051.peg.3650 or g.1051.peg.4953 or g.1051.peg.109 or g.1051.peg.1874 or g.1051.peg.4595 or g.1051.peg.2662) or (g.1051.peg.1521 or g.1051.peg.1034 or g.1051.peg.275 or g.1051.peg.1092) or (g.1051.peg.1440 or g.1051.peg.161 or g.1051.peg.3782 or g.1051.peg.141 or g.1051.peg.4380 or g.1051.peg.3562 or g.1051.peg.220 or g.1051.peg.731 or g.1051.peg.2425 or g.1051.peg.4590)

100. Glycyl-L-methionine transport via ABC system (GLYMETabc)
   ATP [cytosol] + Glycyl-L-methionine [extracellular space] + H2O [cytosol] -> ADP [cytosol] + Glycyl-L-methionine [cytosol] + H+ [cytosol] + phosphate [cytosol]
   Genes: (g.1051.peg.3516 or g.1051.peg.1357 or g.1051.peg.674 or g.1051.peg.4228 or g.1051.peg.190 or g.1051.peg.4415 or g.1051.peg.2256 or g.1051.peg.1790 or g.1051.peg.2292 or g.1051.peg.1073 or g.1051.peg.3521 or g.1051.peg.808 or g.1051.peg.1302) or (g.1051.peg.2060 or g.1051.peg.468 or g.1051.peg.3684 or g.1051.peg.608 or g.1051.peg.1344 or g.1051.peg.1701) or (g.1051.peg.3540 or g.1051.peg.370 or g.1051.peg.1477 or g.1051.peg.1207 or g.1051.peg.2186 or g.1051.peg.1703 or g.1051.peg.3650 or g.1051.peg.4953 or g.1051.peg.552 or g.1051.peg.109 or g.1051.peg.1874 or g.1051.peg.4595 or g.1051.peg.2662) or (g.1051.peg.1034 or g.1051.peg.1521 or g.1051.peg.1092 or g.1051.peg.275) or (g.1051.peg.3782 or g.1051.peg.141 or g.1051.peg.1440 or g.1051.peg.161 or g.1051.peg.731 or g.1051.peg.220 or g.1051.peg.2425 or g.1051.peg.4590 or g.1051.peg.4380 or g.1051.peg.3562)

101. Glycyl-L-phenylalanine transport via ABC system (GLYPHEabc)
   ATP [cytosol] + Glycylphenylalanine [extracellular space] + H2O [cytosol] -> ADP [cytosol] + Glycylphenylalanine [cytosol] + H+ [cytosol] + phosphate [cytosol]
   Genes: (g.1051.peg.190 or g.1051.peg.4415 or g.1051.peg.2256 or g.1051.peg.1357 or g.1051.peg.4228 or g.1051.peg.674 or g.1051.peg.3516 or g.1051.peg.808 or g.1051.peg.1302 or g.1051.peg.3521 or g.1051.peg.1790 or g.1051.peg.2292 or g.1051.peg.1073) or (g.1051.peg.608 or g.1051.peg.3684 or g.1051.peg.2060 or g.1051.peg.468 or g.1051.peg.1701 or g.1051.peg.1344) or (g.1051.peg.4595 or g.1051.peg.2662 or g.1051.peg.1874 or g.1051.peg.1207 or g.1051.peg.1703 or g.1051.peg.2186 or g.1051.peg.552 or g.1051.peg.3650 or g.1051.peg.4953 or g.1051.peg.109 or g.1051.peg.3540 or g.1051.peg.370 or g.1051.peg.1477) or (g.1051.peg.275 or g.1051.peg.1092 or g.1051.peg.1521 or g.1051.peg.1034) or (g.1051.peg.3562 or g.1051.peg.4380 or g.1051.peg.4590 or g.1051.peg.2425 or g.1051.peg.731 or g.1051.peg.220 or g.1051.peg.161 or g.1051.peg.1440 or g.1051.peg.141 or g.1051.peg.3782)

102. Glycyl-L-proline transport via ABC system (GLYPROabc)
   ATP [cytosol] + Glycylproline [extracellular space] + H2O [cytosol] -> ADP [cytosol] + Glycylproline [cytosol] + H+ [cytosol] + phosphate [cytosol]
   Genes: (g.1051.peg.3516 or g.1051.peg.4228 or g.1051.peg.674 or g.1051.peg.1357 or g.1051.peg.2256 or g.1051.peg.4415 or g.1051.peg.190 or g.1051.peg.1790 or g.1051.peg.2292 or g.1051.peg.1073 or g.1051.peg.3521 or g.1051.peg.1302 or g.1051.peg.808) or (g.1051.peg.608 or g.1051.peg.3684 or g.1051.peg.2060 or g.1051.peg.468 or g.1051.peg.1701 or g.1051.peg.1344) or (g.1051.peg.4595 or g.1051.peg.2662 or g.1051.peg.1874 or g.1051.peg.3650 or g.1051.peg.552 or g.1051.peg.4953 or g.1051.peg.109 or g.1051.peg.1703 or g.1051.peg.1207 or g.1051.peg.2186 or g.1051.peg.1477 or g.1051.peg.3540 or g.1051.peg.370) or (g.1051.peg.1034 or g.1051.peg.1521 or g.1051.peg.1092 or g.1051.peg.275) or (g.1051.peg.4590 or g.1051.peg.2425 or g.1051.peg.731 or g.1051.peg.220 or g.1051.peg.3562 or g.1051.peg.4380 or g.1051.peg.141 or g.1051.peg.3782 or g.1051.peg.161 or g.1051.peg.1440)

103. Glycyl-L-tyrosine transport via ABC system (GLYTYRabc)
   ATP [cytosol] + Glycyl-L-tyrosine [extracellular space] + H2O [cytosol] -> ADP [cytosol] + Glycyl-L-tyrosine [cytosol] + H+ [cytosol] + phosphate [cytosol]
   Genes: (g.1051.peg.1790 or g.1051.peg.1073 or g.1051.peg.2292 or g.1051.peg.3521 or g.1051.peg.1302 or g.1051.peg.808 or g.1051.peg.3516 or g.1051.peg.1357 or g.1051.peg.674 or g.1051.peg.4228 or g.1051.peg.4415 or g.1051.peg.190 or g.1051.peg.2256) or (g.1051.peg.2060 or g.1051.peg.468 or g.1051.peg.3684 or g.1051.peg.608 or g.1051.peg.1344 or g.1051.peg.1701) or (g.1051.peg.1874 or g.1051.peg.2662 or g.1051.peg.4595 or g.1051.peg.1477 or g.1051.peg.370 or g.1051.peg.3540 or g.1051.peg.109 or g.1051.peg.3650 or g.1051.peg.552 or g.1051.peg.4953 or g.1051.peg.2186 or g.1051.peg.1207 or g.1051.peg.1703) or (g.1051.peg.1034 or g.1051.peg.1521 or g.1051.peg.1092 or g.1051.peg.275) or (g.1051.peg.141 or g.1051.peg.3782 or g.1051.peg.161 or g.1051.peg.1440 or g.1051.peg.220 or g.1051.peg.731 or g.1051.peg.2425 or g.1051.peg.4590 or g.1051.peg.4380 or g.1051.peg.3562)

104. Glycine Reversible Transport via Proton Symport (GLYt2r)
   Glycine [extracellular space] + H+ [extracellular space] <-> Glycine [cytosol] + H+ [cytosol]
   Genes: 358681.3.1466_7.peg

105. guanine transport in via proton symport (GUAt2)
   Guanine [extracellular space] + H+ [extracellular space] -> Guanine [cytosol] + H+ [cytosol]

106. H2O Transport via Diffusion (H2Ot)
   H2O [extracellular space] <-> H2O [cytosol]

107. h2s transport (diffusion) (H2St)
   Hydrogen sulfide [extracellular space] <-> Hydrogen sulfide [cytosol]

108. Heme transport via ABC system (HEMEti), EC 3.6.3.41
   ATP [cytosol] + H2O [cytosol] + Protoheme [extracellular space] -> ADP [cytosol] + H+ [cytosol] + Protoheme [cytosol] + phosphate [cytosol]
   Genes: g.1051.peg.5120 and g.1051.peg.5389 and g.1051.peg.5827

109. Mercury (Hg+2) ABC transporter (HG2abc)
   ATP [cytosol] + H2O [cytosol] + Hg2+ [cytosol] -> ADP [cytosol] + H+ [cytosol] + Hg2+ [extracellular space] + phosphate [cytosol]
   Genes: g.1051.peg.3751 or g.1051.peg.2295

110. Hypoxanthine transport irreversible (HYXNti)
   Hypoxanthine [extracellular space] -> Hypoxanthine [cytosol]
   Genes: g.1051.peg.4466

111. L-isoleucine transport via ABC system (ILEabc)
   ATP [cytosol] + H2O [cytosol] + L-isoleucine [extracellular space] -> ADP [cytosol] + H+ [cytosol] + L-isoleucine [cytosol] + phosphate [cytosol]
   Genes: 358681.3.1664_22.peg or 358681.3.1665_23.peg or 358681.3.1666_26.peg or 358681.3.1667_25.peg or 358681.3.1668_24.peg or 358681.3.2572_22.peg or 358681.3.2573_25.peg or 358681.3.2574_24.peg or 358681.3.2575_23.peg or 358681.3.2576_26.peg or 358681.3.4933_22.peg or 358681.3.4934_24.peg or 358681.3.4935_25.peg or 358681.3.4936_26.peg or 358681.3.4937_23.peg or 358681.3.609_22.peg or 358681.3.610_23.peg or 358681.3.611_26.peg or 358681.3.612_25.peg or 358681.3.613_24.peg

112. L-isoleucine reversible transport via proton symport (ILEt2r)
   H+ [extracellular space] + L-isoleucine [extracellular space] <-> H+ [cytosol] + L-isoleucine [cytosol]
   Genes: g.1051.peg.4170 or g.1051.peg.2444 or g.1051.peg.5861

113. Inosine Transport in via Proton Symport, Reversible (INSt2)
   H+ [extracellular space] + Inosine [extracellular space] <-> H+ [cytosol] + Inosine [cytosol]
   Genes: g.1051.peg.1742 or g.1051.peg.2930 or g.1051.peg.5438

114. Lactulose transport via proton symport (LACTLt)
   H+ [extracellular space] + Lactulose [extracellular space] <-> H+ [cytosol] + Lactulose [cytosol]

115. L-leucine transport via ABC system (LEUabc)
   ATP [cytosol] + H2O [cytosol] + L-leucine [extracellular space] -> ADP [cytosol] + H+ [cytosol] + L-leucine [cytosol] + phosphate [cytosol]
   Genes: 358681.3.1664_22.peg or 358681.3.1665_23.peg or 358681.3.1666_26.peg or 358681.3.1667_25.peg or 358681.3.1668_24.peg or 358681.3.2572_22.peg or 358681.3.2573_25.peg or 358681.3.2574_24.peg or 358681.3.2575_23.peg or 358681.3.2576_26.peg or 358681.3.4933_22.peg or 358681.3.4934_24.peg or 358681.3.4935_25.peg or 358681.3.4936_26.peg or 358681.3.4937_23.peg or 358681.3.609_22.peg or 358681.3.610_23.peg or 358681.3.611_26.peg or 358681.3.612_25.peg or 358681.3.613_24.peg

116. L-leucine reversible transport via proton symport (LEUt2r)
   H+ [extracellular space] + L-leucine [extracellular space] <-> H+ [cytosol] + L-leucine [cytosol]
   Genes: g.1051.peg.4170 or g.1051.peg.2444 or g.1051.peg.5861

117. L-kynurenine transport in via proton symport reversible (LKYNRt2r)
   L-kynurenine [extracellular space] + H+ [extracellular space] <-> L-kynurenine [cytosol] + H+ [cytosol]

118. L-lysine transport out via proton antiport (cytoplasm to extracellular) (LYSt3)
   H+ [extracellular space] + L-lysine [cytosol] -> H+ [cytosol] + L-lysine [extracellular space]
   Genes: g.1051.peg.5595 or g.1051.peg.4862 or g.1051.peg.2050

119. L-Lactate Reversible Transport via Proton Symport (L_LACt2r)
   H+ [extracellular space] + L-lactate [extracellular space] <-> H+ [cytosol] + L-lactate [cytosol]
   Genes: g.1051.peg.2318

120. maltohexaose transport via ABC system (MALTHXabc)
   ATP [cytosol] + H2O [cytosol] + Maltohexaose [extracellular space] -> ADP [cytosol] + H+ [cytosol] + Maltohexaose [cytosol] + phosphate [cytosol]
   Genes: g.1051.peg.1659 or g.1051.peg.1951 or g.1051.peg.1232

121. Maltotriose transport via ABC system (MALTTRabc), EC 3.6.3
   ATP [cytosol] + H2O [cytosol] + maltotriose [extracellular space] -> ADP [cytosol] + H+ [cytosol] + maltotriose [cytosol] + phosphate [cytosol]
   Genes: g.1051.peg.1951 and g.1051.peg.1659 and g.1051.peg.1232 and unknown gene

122. maltose transport via ABC system (MALTabc), EC 3.6.3.19
   ATP [cytosol] + H2O [cytosol] + Maltose [extracellular space] -> ADP [cytosol] + H+ [cytosol] + Maltose [cytosol] + phosphate [cytosol]
   Genes: g.1051.peg.1332 or (g.1051.peg.1232 and g.1051.peg.1951 and g.1051.peg.1659)

123. maltose transport via PEP:Pyr PTS (MALTpts)
   Maltose [extracellular space] + Phosphoenolpyruvate [cytosol] -> Maltose 6-phosphate [cytosol] + Pyruvate [cytosol]
   Genes: unknown genes and (g.1051.peg.5546 or g.1051.peg.5046 or g.1051.peg.3915) and unknown gene

124. L-malate reversible transport via proton symport (MALt2r)
   H+ [extracellular space] + L-malate [extracellular space] <-> H+ [cytosol] + L-malate [cytosol]
   Genes: g.1051.peg.687

125. mannotriose transport via ABC transporter (MANTRabc)
   ATP [cytosol] + H2O [cytosol] + mannotriose (beta-1,4) [extracellular space] -> ADP [cytosol] + H+ [cytosol] + mannotriose (beta-1,4) [cytosol] + phosphate [cytosol]

126. D-mannose transport via PEP:Pyr PTS (MANpts)
   D-Mannose [extracellular space] + Phosphoenolpyruvate [cytosol] -> D-Mannose 6-phosphate [cytosol] + Pyruvate [cytosol]
   Genes: unknown genes and (g.1051.peg.5546 or g.1051.peg.5046 or g.1051.peg.3915) and unknown genes

127. Methanol Diffusion (MEOHt2)
   methanol [extracellular space] <-> methanol [cytosol]

128. L-methionyl-L-alanine transport via ABC system (METALAabc)
   ATP [cytosol] + H2O [cytosol] + L-methionyl-L-alanine [extracellular space] -> ADP [cytosol] + H+ [cytosol] + L-methionyl-L-alanine [cytosol] + phosphate [cytosol]
   Genes: (g.1051.peg.3521 or g.1051.peg.1790 or g.1051.peg.2292 or g.1051.peg.1073 or g.1051.peg.808 or g.1051.peg.1302 or g.1051.peg.3516 or g.1051.peg.2256 or g.1051.peg.4415 or g.1051.peg.190 or g.1051.peg.674 or g.1051.peg.4228 or g.1051.peg.1357) or (g.1051.peg.1701 or g.1051.peg.1344 or g.1051.peg.608 or g.1051.peg.3684 or g.1051.peg.2060 or g.1051.peg.468) or (g.1051.peg.2662 or g.1051.peg.4595 or g.1051.peg.1874 or g.1051.peg.2186 or g.1051.peg.1703 or g.1051.peg.1207 or g.1051.peg.3650 or g.1051.peg.552 or g.1051.peg.4953 or g.1051.peg.109 or g.1051.peg.370 or g.1051.peg.3540 or g.1051.peg.1477) or (g.1051.peg.1521 or g.1051.peg.1034 or g.1051.peg.275 or g.1051.peg.1092) or (g.1051.peg.3782 or g.1051.peg.141 or g.1051.peg.1440 or g.1051.peg.161 or g.1051.peg.220 or g.1051.peg.731 or g.1051.peg.4590 or g.1051.peg.2425 or g.1051.peg.4380 or g.1051.peg.3562)

129. D-methionine transport via ABC system (METDabc)
   ATP [cytosol] + H2O [cytosol] + D-Methionine [extracellular space] -> ADP [cytosol] + H+ [cytosol] + D-Methionine [cytosol] + phosphate [cytosol]
   Genes: unknown gene and (g.1051.peg.5335 or g.1051.peg.3968) and (g.1051.peg.3060 or g.1051.peg.5354)

130. L-methionine S-oxide transport via ABC system (METSOX1abc)
   ATP [cytosol] + H2O [cytosol] + L-Methionine Sulfoxide [extracellular space] -> ADP [cytosol] + H+ [cytosol] + L-Methionine Sulfoxide [cytosol] + phosphate [cytosol]
   Genes: unknown gene and (g.1051.peg.3968 or g.1051.peg.5335) and (g.1051.peg.3060 or g.1051.peg.5354)

131. L-methionine R-oxide transport via ABC system (METSOX2abc)
   ATP [cytosol] + H2O [cytosol] + L-methionine-R-sulfoxide [extracellular space] -> ADP [cytosol] + H+ [cytosol] + L-methionine-R-sulfoxide [cytosol] + phosphate [cytosol]
   Genes: (g.1051.peg.3060 or g.1051.peg.5354) and (g.1051.peg.3968 or g.1051.peg.5335) and unknown gene

132. Menaquinone Secretion/ Uptake (Menaquinone 8) (MK8t)
   Menaquinone 8 [cytosol] <-> Menaquinone 8 [extracellular space]

133. mannitol transport via PEP:Pyr PTS (MNLpts)
   D-Mannitol [extracellular space] + Phosphoenolpyruvate [cytosol] -> D-Mannitol 1-phosphate [cytosol] + Pyruvate [cytosol]
   Genes: g.1051.peg.5270 and (g.1051.peg.5546 or g.1051.peg.5046 or g.1051.peg.3915) and g.1051.peg.5270 and unknown gene and g.1051.peg.5003

134. manganese transport via ABC system (MNabc), EC 3.6.3.35
   ATP [cytosol] + H2O [cytosol] + Mn2+ [extracellular space] -> ADP [cytosol] + H+ [cytosol] + Mn2+ [cytosol] + phosphate [cytosol]
   Genes: g.1051.peg.177 and unknown gene and g.1051.peg.479 and g.1051.peg.368

135. molybdate transport via ABC system (MOBDabc), EC 3.6.3.29
   ATP [cytosol] + H2O [cytosol] + Molybdate [extracellular space] -> ADP [cytosol] + H+ [cytosol] + Molybdate [cytosol] + phosphate [cytosol]
   Genes: g.1051.peg.1121

136. Menaquinone 7 secretion (MQN7te)
   Menaquinone 7 [cytosol] -> Menaquinone 7 [extracellular space]

137. Sodium Proton Antiporter (H:Na Is 1:1) (NAt3_1)
   H+ [extracellular space] + Sodium [cytosol] <-> H+ [cytosol] + Sodium [extracellular space]
   Genes: g.1051.peg.3094 or (g.1051.peg.3094 and g.1051.peg.63)

138. Transport of Ammonium ion (NH4tb), EC 3.2.1.18
   Ammonium [extracellular space] <-> Ammonium [cytosol]

139. NMN permease (NMNP)
   NMN [extracellular space] -> NMN [cytosol]
   Genes: 358681.3.1515_8.peg

140. nitrate transport in via proton symport (NO3t2)
   H+ [extracellular space] + Nitrate [extracellular space] -> H+ [cytosol] + Nitrate [cytosol]
   Genes: g.1051.peg.4220

141. nitrate transport in via nitrite antiport (NO3t7)
   Nitrite [cytosol] + Nitrate [extracellular space] -> Nitrite [extracellular space] + Nitrate [cytosol]
   Genes: 358681.3.4673_15.peg

142. O2 Transport (Diffusion) (O2t)
   O2 [extracellular space] <-> O2 [cytosol]

143. Oxalate secretion by diffusion (OXAte)
   oxalate(2-) [cytosol] -> oxalate(2-) [extracellular space]

144. Lead (Pb+2) ABC transporter (PBt)
   ATP [cytosol] + H2O [cytosol] + Lead [cytosol] -> ADP [cytosol] + H+ [cytosol] + Lead [extracellular space] + phosphate [cytosol]
   Genes: g.1051.peg.3751 or g.1051.peg.2295

145. pimelate transport via diffusion, reversible (PIMEtr)
   Pimelate [extracellular space] <-> Pimelate [cytosol]

146. phosphate transport via ABC system (PIabc), EC 3.6.3.27
   ATP [cytosol] + H2O [cytosol] + phosphate [extracellular space] -> ADP [cytosol] + H+ [cytosol] + 2 phosphate [cytosol]
   Genes: (g.1051.peg.4420 or g.1051.peg.4550) and g.1051.peg.4825 and (g.1051.peg.4950 or g.1051.peg.989) and g.1051.peg.4499

147. PIt6b irreversible (PIt6bi)
   H+ [extracellular space] + phosphate [extracellular space] -> H+ [cytosol] + phosphate [cytosol]
   Genes: g.1051.peg.2557 or g.1051.peg.4405

148. PIt7ir
   3 Sodium [extracellular space] + phosphate [extracellular space] -> 3 Sodium [cytosol] + phosphate [cytosol]
   Genes: g.1051.peg.1653

149. Pantothenate sodium symporter (PNTOt4)
   Sodium [extracellular space] + (R)-Pantothenate [extracellular space] -> Sodium [cytosol] + (R)-Pantothenate [cytosol]
   Genes: 358681.3.4363_1.peg

150. Diphosphate export via proton symport (PPIt2e)
   H+ [cytosol] + Diphosphate [cytosol] -> H+ [extracellular space] + Diphosphate [extracellular space]
   Genes: g.1051.peg.2557 or g.1051.peg.4405

151. L-Proline Reversible Transport via Proton Symport (PROt2r)
   H+ [extracellular space] + L-proline [extracellular space] <-> H+ [cytosol] + L-proline [cytosol]

152. Pyridoxamine transport via ECF transporter (PYDAMabc)
   ATP [cytosol] + H2O [cytosol] + Pyridoxamine [extracellular space] -> ADP [cytosol] + H+ [cytosol] + phosphate [cytosol] + Pyridoxamine [cytosol]

153. Pyridoxine transport via ECF transporter (PYDXNabc)
   ATP [cytosol] + H2O [cytosol] + Pyridoxine [extracellular space] -> ADP [cytosol] + H+ [cytosol] + phosphate [cytosol] + Pyridoxine [cytosol]
   Genes: 358681.3.1417_18.peg

154. Pyridoxal transport via ECF transporter (PYDXabc)
   ATP [cytosol] + H2O [cytosol] + Pyridoxal [extracellular space] -> ADP [cytosol] + H+ [cytosol] + phosphate [cytosol] + Pyridoxal [cytosol]

155. salicin transport via PEP:Pyr PTS (SALCpts)
   Phosphoenolpyruvate [cytosol] + Salicin [extracellular space] -> Pyruvate [cytosol] + Salicin 6-phosphate [cytosol]
   Genes: (g.1051.peg.5046 or g.1051.peg.3915 or g.1051.peg.5546) and unknown genes

156. D sorbitol transport via PEPPyr PTS (SBTpts)
   Phosphoenolpyruvate [cytosol] + D-glucitol [extracellular space] -> Pyruvate [cytosol] + D-Sorbitol 6-phosphate [cytosol]
   Genes: (g.1051.peg.3915 or g.1051.peg.5046 or g.1051.peg.5546) and unknown genes

157. L-serine reversible transport via proton symport (SERt2r)
   H+ [extracellular space] + L-serine [extracellular space] <-> H+ [cytosol] + L-serine [cytosol]
   Genes: g.1051.peg.908

158. Siroheme transport via ABC system (SHEMEabc)
   ATP [cytosol] + H2O [cytosol] + Siroheme [extracellular space] -> ADP [cytosol] + H+ [cytosol] + phosphate [cytosol] + Siroheme [cytosol]

159. sulfate transport in via proton symport (SO4t2)
   H+ [extracellular space] + sulfate [extracellular space] <-> H+ [cytosol] + sulfate [cytosol]
   Genes: g.1051.peg.1908 or g.1051.peg.1837 or g.1051.peg.1552

160. succinate transport via proton symport (SUCCt2r)
   H+ [extracellular space] + Succinate [extracellular space] <-> H+ [cytosol] + Succinate [cytosol]

161. sucrose transport via PEP:Pyr PTS (SUCpts), EC 2.7.1.69
   Phosphoenolpyruvate [cytosol] + Sucrose [extracellular space] -> Pyruvate [cytosol] + Sucrose 6-phosphate [cytosol]
   Genes: (g.1051.peg.3915 or g.1051.peg.5046 or g.1051.peg.5546) and unknown genes

162. sulfate transport via ABC system (SULabc), EC 3.6.3.25
   ATP [cytosol] + H2O [cytosol] + sulfate [extracellular space] -> ADP [cytosol] + H+ [cytosol] + phosphate [cytosol] + sulfate [cytosol]
   Genes: g.1051.peg.1008 and g.1051.peg.1125 and g.1051.peg.1278 and g.1051.peg.1727

163. Thymidine Transport in via Proton Symport Reversible (THMDt2r)
   H+ [extracellular space] + Thymidine [extracellular space] <-> H+ [cytosol] + Thymidine [cytosol]
   Genes: g.1051.peg.1742 or g.1051.peg.5438 or g.1051.peg.2930

164. thiamine transport via ABC system (THMabc)
   ATP [cytosol] + H2O [cytosol] + Thiamin [extracellular space] -> ADP [cytosol] + H+ [cytosol] + phosphate [cytosol] + Thiamin [cytosol]
   Genes: 358681.3.2214_24.peg or 358681.3.3078_23.peg or 358681.3.3079_24.peg or 358681.3.3080_25.peg

165. Thiamine Transport in via Proton Antiport (THMt3)
   H+ [cytosol] + Thiamin [extracellular space] <-> H+ [extracellular space] + Thiamin [cytosol]
   Genes: g.1051.peg.2070

166. trehalose transport via PEP:Pyr PTS (TREpts), EC 2.7.1.69
   Phosphoenolpyruvate [cytosol] + Trehalose [extracellular space] -> Pyruvate [cytosol] + alpha,alpha-Trehalose 6-phosphate [cytosol]
   Genes: unknown gene and (g.1051.peg.5046 or g.1051.peg.3915 or g.1051.peg.5546) and unknown genes

167. thiosulfate transport via ABC system (TSULabc), EC 3.6.3.25
   ATP [cytosol] + H2O [cytosol] + thiosulfate(2-) [extracellular space] -> ADP [cytosol] + H+ [cytosol] + phosphate [cytosol] + thiosulfate(2-) [cytosol]
   Genes: g.1051.peg.1278 or g.1051.peg.1727

168. uracil transport in via proton symport (URAt2)
   H+ [extracellular space] + uracil [extracellular space] -> H+ [cytosol] + uracil [cytosol]
   Genes: g.1051.peg.2070 or g.1051.peg.3711

169. Uridine Transport in via Proton Symport Reversible (URIt2r)
   H+ [extracellular space] + Uridine [extracellular space] <-> H+ [cytosol] + Uridine [cytosol]
   Genes: g.1051.peg.1742 or g.1051.peg.5438 or g.1051.peg.2930

170. L-valine transport via ABC system (VALabc)
   ATP [cytosol] + H2O [cytosol] + L-valine [extracellular space] -> ADP [cytosol] + H+ [cytosol] + phosphate [cytosol] + L-valine [cytosol]
   Genes: 358681.3.1664_22.peg or 358681.3.1665_23.peg or 358681.3.1666_26.peg or 358681.3.1667_25.peg or 358681.3.1668_24.peg or 358681.3.2572_22.peg or 358681.3.2573_25.peg or 358681.3.2574_24.peg or 358681.3.2575_23.peg or 358681.3.2576_26.peg or 358681.3.4933_22.peg or 358681.3.4934_24.peg or 358681.3.4935_25.peg or 358681.3.4936_26.peg or 358681.3.4937_23.peg or 358681.3.609_22.peg or 358681.3.610_23.peg or 358681.3.611_26.peg or 358681.3.612_25.peg or 358681.3.613_24.peg

171. L-valine reversible transport via proton symport (VALt2r)
   H+ [extracellular space] + L-valine [extracellular space] <-> H+ [cytosol] + L-valine [cytosol]
   Genes: g.1051.peg.5861 or g.1051.peg.4170 or g.1051.peg.2444

172. xanthine transport in via proton symport (XANt2)
   H+ [extracellular space] + Xanthine [extracellular space] -> H+ [cytosol] + Xanthine [cytosol]
   Genes: 358681.3.4380.peg

173. Major Facilitator (Mfs) Tcdb:2.A.18.6.3 (r1144)
   L-glutamate [extracellular space] + Sodium [extracellular space] -> L-glutamate [cytosol] + Sodium [cytosol]
   Genes: (g.1051.peg.584 or g.1051.peg.869) or g.1051.peg.3001

174. Major Facilitator(MFS) TCDB:2.A.1.14.6 (r2137)
   Chloride [extracellular space] <-> Chloride [cytosol]

175. 7-Aminoclonazepam transport, reversible, hypothetical reaction (t7ACZP)
   7-Aminoclonazepam [extracellular space] <-> 7-Aminoclonazepam [cytosol]

176. 7-Amino Nitrozepam transport, reversible, hypothetical reaction (tANZP)
   7-Amino Nitrozepam [extracellular space] <-> 7-Amino Nitrozepam [cytosol]

177. Chloramphenicol transport, reversible, hypothetical reaction (tCAP)
   Chloramphenicol [extracellular space] <-> Chloramphenicol [cytosol]

178. Clonazepam transport, reversible, hypothetical reaction (tCZP)
   Clonazepam [extracellular space] <-> Clonazepam [cytosol]

179. Nitrosochloramphenicol transport, reversible, hypothetical reaction (tNCAP)
   Nitrosochloramphenicol [extracellular space] <-> Nitrosochloramphenicol [cytosol]

180. Nitrazepam transport, reversible, hypothetical reaction (tNZP)
   Nitrazepam, Benzalin, Neozepam [extracellular space] <-> Nitrazepam, Benzalin, Neozepam [cytosol]

181. Copper transport via ABC system (Cuabc), EC 3.6.3.4
   ATP [cytosol] + Cu2+ [extracellular space] + H2O [cytosol] -> ADP [cytosol] + Cu2+ [cytosol] + H+ [cytosol] + phosphate [cytosol]
   Genes: g.1051.peg.2295 or g.1051.peg.3751

182. Copper export via ATPase (Cut1), EC 3.6.3, 3.6.3.4
   ATP [cytosol] + Cu2+ [cytosol] + H2O [cytosol] -> ADP [cytosol] + Cu2+ [extracellular space] + H+ [cytosol] + phosphate [cytosol]
   Genes: g.1051.peg.3751 or g.1051.peg.2295

183. magnesium transport via ABC system (MG2abc), EC 3.6.3.2
   ATP [cytosol] + H2O [cytosol] + magnesium [extracellular space] -> ADP [cytosol] + H+ [cytosol] + magnesium [cytosol] + phosphate [cytosol]

184. magnesium transport in/out via permease (no H+) (MGt5)
   magnesium [cytosol] <-> magnesium [extracellular space]
   Genes: g.1051.peg.4521

185. propionate transport in via proton symport irreversible (PPAt2i)
   H+ [extracellular space] + Propionate [extracellular space] -> H+ [cytosol] + Propionate [cytosol]

186. Propionate transport via proton symport reversible (PPAt2r)
   H+ [cytosol] + Propionate [cytosol] <-> H+ [extracellular space] + Propionate [extracellular space]

187. D-ribose transport out via ABC system (RIBABCte)
   ATP [cytosol] + H2O [cytosol] + D-ribose [cytosol] -> ADP [cytosol] + H+ [cytosol] + phosphate [cytosol] + D-ribose [extracellular space]
   Genes: g.1051.peg.4031 and unknown gene and g.1051.peg.4156 and unknown gene

188. D-ribose transport via ABC system (RIBabc), EC 3.6.3.17
   ATP [cytosol] + H2O [cytosol] + D-ribose [extracellular space] -> ADP [cytosol] + H+ [cytosol] + phosphate [cytosol] + D-ribose [cytosol]
   Genes: g.1051.peg.4031 and unknown gene and g.1051.peg.4156 and unknown gene